Pathway: Aminoacyl-tRNA biosynthesis - Roseburia sp. 831b
KEGG pathway rose00970
Organism: Roseburia sp. 831b (Prokaryotes > Bacteria > Clostridia > Roseburia)
Genes are placed on KEGG's reference pathway by orthology. The organism may not use every step.
Only part of this genome's gene assignments is listed here.
Class: Genetic Information Processing > Translation

Reactions
* L-Asparagine => L-Asparaginyl-tRNA(Asn). ATP + L-Asparagine + tRNA(Asn) <=> AMP + Diphosphate + L-Asparaginyl-tRNA(Asn) (R03648, EC 6.1.1.22). Catalysed by asparaginyl-tRNA synthetase: asnS (BIV16_01555).
* L-Serine => L-Seryl-tRNA(Ser). ATP + L-Serine + tRNA(Ser) <=> AMP + Diphosphate + L-Seryl-tRNA(Ser) (R03662, EC 6.1.1.11). Catalysed by seryl-tRNA synthetase: serS (BIV16_01615).
* L-Glutamate => L-Glutamyl-tRNA(Glu). tRNA(Glu) + L-Glutamate + ATP <=> L-Glutamyl-tRNA(Glu) + Diphosphate + AMP (R05578, EC 6.1.1.17). Catalysed by glutamyl-tRNA synthetase: gltX (BIV16_04725).
* L-Serine => L-Seryl-tRNA(Sec). ATP + L-Serine + tRNA(Sec) <=> AMP + Diphosphate + L-Seryl-tRNA(Sec) (R08218, EC 6.1.1.11). Catalysed by seryl-tRNA synthetase: serS.
